# Carbon fixation in photosynthetic organisms - Sulfitobacter sp. OXR-159
KEGG pathway sulq00710
Organism: Sulfitobacter sp. OXR-159 (Prokaryotes > Bacteria > Alphaproteobacteria > Sulfitobacter)
The steps and any description are KEGG's general ones. This genome's genes are matched to them by orthology.
Only part of this genome's gene assignments is listed here.
Class: Metabolism > Energy metabolism

Reactions
- 3-Phospho-D-glyceroyl phosphate => D-Glyceraldehyde 3-phosphate. D-Glyceraldehyde 3-phosphate + Orthophosphate + NAD+ <=> 3-Phospho-D-glyceroyl phosphate + NADH + H+ (R01061, EC 1.2.1.12). Catalysed by glyceraldehyde 3-phosphate dehydrogenase (phosphorylating): gap (T8A63_10180).
- D-Fructose 1,6-bisphosphate => D-Fructose 6-phosphate. D-Fructose 1,6-bisphosphate + H2O <=> D-Fructose 6-phosphate + Orthophosphate (R00762, EC 3.1.3.11). Catalysed by fructose-1,6-bisphosphatase II / sedoheptulose-1,7-bisphosphatase: glpX (T8A63_05290).
- D-Erythrose 4-phosphate + D-Fructose 6-phosphate => Sedoheptulose 7-phosphate + D-Glyceraldehyde 3-phosphate. Sedoheptulose 7-phosphate + D-Glyceraldehyde 3-phosphate <=> D-Erythrose 4-phosphate + D-Fructose 6-phosphate (R08575, EC 2.2.1.2). Catalysed by transaldolase: fsa (T8A63_03870).
- Sedoheptulose 1,7-bisphosphate => Sedoheptulose 7-phosphate. Sedoheptulose 1,7-bisphosphate + H2O <=> Sedoheptulose 7-phosphate + Orthophosphate (R01845, EC 3.1.3.11, 3.1.3.37). Catalysed by fructose-1,6-bisphosphatase II / sedoheptulose-1,7-bisphosphatase: glpX.
- D-Ribose 5-phosphate <=> D-Ribulose 5-phosphate (R01056, EC 5.3.1.6). Catalysed by ribose 5-phosphate isomerase A: rpiA (T8A63_05325).
- Oxaloacetate => (S)-Malate. (S)-Malate + NAD+ <=> Oxaloacetate + NADH + H+ (R00342, EC 1.1.1.37). Catalysed by malate dehydrogenase: mdh (T8A63_13785).
